Streptomycin biosynthesis in Erwinia amylovora (strain CFBP1430)
Subsystem of Path2Models BMID000000140828, a genome-scale metabolic model of Erwinia amylovora (strain CFBP1430). It holds 7 reactions and 15 genes.
The model assigns no subsystems; reactions are grouped by the KEGG pathway of their KEGG reaction, so a group may be only a fragment of its pathway. Arrows are two-way because the pipeline did not curate directions.

- H(+) + beta-D-glucose 6-phosphate(2-) + ADP <=> ATP + D-glucopyranose in the intracellular. ATP:D-glucose 6-phosphotransferase (EC 2.7.1.1, 2.7.1.2), encoded by EAMY_2468.
- H2O + dTDP-4-dehydro-6-deoxy-alpha-D-glucose <=> dTDP-alpha-D-glucose in the intracellular. dTDPglucose 4,6-hydro-lyase (EC 4.2.1.46), encoded by EAMY_0175 or EAMY_2239 or MetaCyc_GCM3_182_MONOMER or MetaCyc_GCM3_2272_MONOMER or MetaCyc_GCM3_2292_MONOMER.
- H(+) + diphosphate(3-) + dTDP-alpha-D-glucose <=> H(+) + dTTP(3-) + alpha-D-glucose 1-phosphate(2-) in the intracellular. dTTP:alpha-D-glucose-1-phosphate thymidylyltransferase (EC 2.7.7.24, 2.7.7.33), encoded by EAMY_0176 or EAMY_2238 or MetaCyc_GCM3_183_MONOMER or MetaCyc_GCM3_2291_MONOMER.
- beta-D-glucose 6-phosphate(2-) <=> alpha-D-glucose 1-phosphate(2-) in the intracellular. alpha-D-Glucose 1-phosphate 1,6-phosphomutase (EC 5.4.2.2, 5.4.2.5), encoded by EAMY_1153.
- H(+) + NADH(2-) + 2,4,6/3,5-pentahydroxycyclohexanone <=> myo-inositol + NAD(+) in the intracellular. myo-Inositol:NAD+ 2-oxidoreductase (EC 1.1.1.18), encoded by EAMY_3507.
- H2O + 1D-myo-inositol 3-phosphate(2-) <=> myo-inositol + phosphate in the intracellular. 1D-myo-Inositol 3-phosphate phosphohydrolase (EC 3.1.3.25), encoded by EAMY_2600 or MetaCyc_GCM3_399_MONOMER or MetaCyc_GCM3_3200_MONOMER.
- beta-D-glucose 6-phosphate(2-) <=> 1D-myo-inositol 3-phosphate(2-) in the intracellular. 1D-myo-inositol-3-phosphate lyase (isomerizing) (EC 5.5.1.4), no gene assigned.

Genes: EAMY_2468, EAMY_2600, MetaCyc_GCM3_399_MONOMER, MetaCyc_GCM3_3200_MONOMER, EAMY_0175, EAMY_2239, MetaCyc_GCM3_182_MONOMER, MetaCyc_GCM3_2272_MONOMER, MetaCyc_GCM3_2292_MONOMER, EAMY_0176, EAMY_2238, MetaCyc_GCM3_183_MONOMER, MetaCyc_GCM3_2291_MONOMER, EAMY_1153, EAMY_3507